KBase model GCF_000347695.1: Phenylalanine, tyrosine and tryptophan biosynthesis
Organism: Bifidobacterium thermophilum RBL67
19 reactions and 15 genes.
The model file names no subsystems; reactions are grouped by the subsystem or pathway that their identifiers have in BiGG, VMH, KEGG or MetaCyc, so a group may be only a fragment of its pathway.

1. L-arogenate:NADP+ oxidoreductase, EC 1.3.1.78, 1.3.1.79
   NADP + Pretyrosine -> NADPH + CO2 + L-Tyrosine  (cytosol)
   Genes: D805_RS03045

2. ATP:shikimate 3-phosphotransferase, EC 2.7.1.71
   ATP + Shikimate <-> ADP + H+ + 3-phosphoshikimate  (cytosol)
   Genes: D805_RS04350

3. Phosphoenolpyruvate:3-phosphoshikimate 5-O-(1-carboxyvinyl)-transferase, EC 2.5.1.19
   Phosphoenolpyruvate + 3-phosphoshikimate <-> Phosphate + 5-O--1-Carboxyvinyl-3-phosphoshikimate  (cytosol)
   Genes: D805_RS04020

4. 5-O-(1-Carboxyvinyl)-3-phosphoshikimate phosphate-lyase (chorismate-forming), EC 4.2.3.5
   5-O--1-Carboxyvinyl-3-phosphoshikimate -> Phosphate + Chorismate  (cytosol)
   Genes: D805_RS04345

5. Chorismate pyruvate-lyase (amino-accepting), EC 4.1.3.27
   L-Glutamine + Chorismate -> Pyruvate + L-Glutamate + H+ + Anthranilate  (cytosol)
   Genes: D805_RS00185 and D805_RS04620

6. N-(5-Phospho-D-ribosyl)anthranilate:pyrophosphate phosphoribosyl-transferase, EC 2.4.2.18
   Anthranilate + PRPP -> PPi + H+ + N-5-phosphoribosyl-anthranilate  (cytosol)
   Genes: D805_RS03255

7. N-(5-Phospho-beta-D-ribosyl)anthranilate ketol-isomerase, EC 5.3.1.24
   N-5-phosphoribosyl-anthranilate -> 1-(2-carboxyphenylamino)-1-deoxyribulose 5-phosphate  (cytosol)

8. 1-(2-Carboxyphenylamino)-1-deoxy-D-ribulose-5-phosphate carboxy-lyase(cyclizing), EC 4.1.1.48
   H+ + 1-(2-carboxyphenylamino)-1-deoxyribulose 5-phosphate -> H2O + CO2 + Indoleglycerol phosphate  (cytosol)

9. (1S,2R)-1-C-(indol-3-yl)glycerol 3-phosphate D-glyceraldehyde-3-phosphate-lyase, EC 4.1.2.8, 4.2.1.20
   Indoleglycerol phosphate <-> Glyceraldehyde3-phosphate + indol  (cytosol)
   Genes: D805_RS04625 and D805_RS04630

10. L-serine hydro-lyase (adding indole; L-tryptophan-forming), EC 4.2.1.122, 4.2.1.20
   L-Serine + indol -> H2O + L-Tryptophan  (cytosol)
   Genes: D805_RS04625 and D805_RS04630

11. chorismate pyruvate-lyase (amino-accepting; anthranilate-forming), EC 4.1.3.27
   NH3 + Chorismate -> H2O + Pyruvate + H+ + Anthranilate  (cytosol)
   Genes: D805_RS00185 and D805_RS04620

12. Chorismate pyruvatemutase, EC 5.4.99.5
   Chorismate -> Prephenate  (cytosol)

13. prephenate hydro-lyase (decarboxylating; phenylpyruvate-forming), EC 4.2.1.51, 4.2.1.91
   H+ + Prephenate -> H2O + CO2 + Phenylpyruvate  (cytosol)
   Genes: D805_RS03040

14. L-arogenate:2-oxoglutarate aminotransferase, EC 2.6.1.57, 2.6.1.78
   Oxaloacetate + Pretyrosine <-> L-Aspartate + Prephenate  (cytosol)
   Genes: D805_RS06830

15. Shikimate:NADP+ 3-oxidoreductase, EC 1.1.1.25, 1.1.1.282
   NADP + Shikimate <-> NADPH + H+ + 3-Dehydroshikimate  (cytosol)
   Genes: D805_RS04925

16. Phosphoenolpyruvate:D-erythrose-4-phosphate C-(1-carboxyvinyl)transferase (phosphate hydrolysing, 2-carboxy-2-oxoethyl-forming), EC 2.5.1.54, 4.1.2.15
   H2O + Phosphoenolpyruvate + D-Erythrose4-phosphate -> Phosphate + DAHP  (cytosol)
   Genes: D805_RS06960 and D805_RS06955

17. 2-Dehydro-3-deoxy-D-arabino-heptonate 7-phosphate phosphate-lyase (cyclyzing), EC 4.2.3.4
   DAHP -> Phosphate + 5-Dehydroquinate  (cytosol)
   Genes: D805_RS04350

18. 3-Dehydroquinate hydro-lyase, EC 4.2.1.10
   5-Dehydroquinate -> H2O + 3-Dehydroshikimate  (cytosol)
   Genes: D805_RS04355

19. L-arogenate:NAD+ oxidoreductase, EC 1.3.1.43, 1.3.1.79
   NAD + Pretyrosine -> NADH + CO2 + L-Tyrosine  (cytosol)
   Genes: D805_RS03045